Cardiolipin Biosynthesis CL(18:0/22:5(4Z,7Z,10Z,13Z,16Z)/22:5(4Z,7Z,10Z,13Z,16Z)/18:1(9Z)) (SMP0028312, PW029189)

Organism: Homo sapiens
Category: Metabolic

Summary:
Cardiolipin (CL) is an important component of the inner mitochondrial membrane where it constitutes about 20% of the total lipid composition. It is essential for the optimal function of numerous enzymes that are involved in mitochondrial energy metabolism. (Wikipedia) Cardiolipin biosynthesis occurs mainly in the mitochondria, but there also exists an alternative synthesis route for CDP-diacylglycerol that takes place in the endoplasmic reticulum. This second route may supplement this pathway. All membrane-localized enzymes are coloured dark green in the image. First, dihydroxyacetone phosphate (or glycerone phosphate) from glycolysis is used by the cytosolic enzyme glycerol-3-phosphate dehydrogenase [NAD(+)] to synthesize sn-glycerol 3-phosphate. Second, the mitochondrial outer membrane enzyme glycerol-3-phosphate acyltransferase esterifies an acyl-group to the sn-1 position of sn-glycerol 3-phosphate to form 1-acyl-sn-glycerol 3-phosphate (lysophosphatidic acid or LPA). Third, the enzyme 1-acyl-sn-glycerol-3-phosphate acyltransferase converts LPA into phosphatidic acid (PA or 1,2-diacyl-sn-glycerol 3-phosphate) by esterifying an acyl-group to the sn-2 position of the glycerol backbone. PA is then transferred to the inner mitochondrial membrane to continue cardiolipin synthesis. Fourth, magnesium-dependent phosphatidate cytidylyltransferase catalyzes the conversion of PA into CDP-diacylglycerol. Fifth, CDP-diacylglycerol--glycerol-3-phosphate 3-phosphatidyltransferase synthesizes phosphatidylglycerophosphate (PGP). Sixth, phosphatidylglycerophosphatase and protein-tyrosine phosphatase dephosphorylates PGP to form phosphatidylglycerol (PG). Last, cardiolipin synthase catalyzes the synthesis of cardiolipin by transferring a phosphatidyl group from a second CDP-diacylglycerol to PG. It requires a divalent metal cation cofactor.

Reactions:
1. NADH + Dihydroxyacetone phosphate + Hydrogen Ion => NAD + Glycerol 3-phosphate; catalysed by Glycerol-3-phosphate dehydrogenase [NAD(+)], cytoplasmic (GPD1)
2. Stearoyl-CoA + Glycerol 3-phosphate => Coenzyme A + LPA(18:0/0:0); catalysed by Glycerol-3-phosphate acyltransferase 1, mitochondrial (GPAM)
3. Osbondoyl-CoA + LPA(18:0/0:0) => Coenzyme A + PA(18:0/22:5(4Z,7Z,10Z,13Z,16Z)); catalysed by 1-acyl-sn-glycerol-3-phosphate acyltransferase epsilon (AGPAT5)
4. Cytidine triphosphate + PA(18:0/22:5(4Z,7Z,10Z,13Z,16Z)) => CDP-DG(18:0/22:5(4Z,7Z,10Z,13Z,16Z)) + Pyrophosphate; catalysed by Phosphatidate cytidylyltransferase 2 (CDS2); EC 2.7.7.41
5. CDP-DG(18:0/22:5(4Z,7Z,10Z,13Z,16Z)) + Glycerol 3-phosphate => Cytidine monophosphate + PGP(18:0/22:5(4Z,7Z,10Z,13Z,16Z)); catalysed by CDP-diacylglycerol--glycerol-3-phosphate 3-phosphatidyltransferase, mitochondrial (PGS1); EC 2.7.8.5
6. Water + PGP(18:0/22:5(4Z,7Z,10Z,13Z,16Z)) => PG(18:0/22:5(4Z,7Z,10Z,13Z,16Z)) + Phosphate; catalysed by Phosphatidylglycerophosphatase and protein-tyrosine phosphatase 1 (PTPMT1)
7. CDP-DG(22:5(4Z,7Z,10Z,13Z,16Z)/18:1(9Z)) + PG(18:0/22:5(4Z,7Z,10Z,13Z,16Z)) => Cytidine monophosphate + CL(18:0/22:5(4Z,7Z,10Z,13Z,16Z)/22:5(4Z,7Z,10Z,13Z,16Z)/18:1(9Z)); catalysed by Cardiolipin synthase (CRLS1)

Linked pathways:
Glycolysis via Dihydroxyacetone phosphate

Proteins:
Phosphatidate cytidylyltransferase 2 (CDS2, O95674); Cardiolipin synthase (CRLS1, Q9UJA2); CDP-diacylglycerol--glycerol-3-phosphate 3-phosphatidyltransferase, mitochondrial (PGS1, Q32NB8); Glycerol-3-phosphate acyltransferase 1, mitochondrial (GPAM, Q9HCL2); Glycerol-3-phosphate dehydrogenase [NAD(+)], cytoplasmic (GPD1, P21695); Phosphatidylglycerophosphatase and protein-tyrosine phosphatase 1 (PTPMT1, Q8WUK0); 1-acyl-sn-glycerol-3-phosphate acyltransferase epsilon (AGPAT5, Q9NUQ2)

Metabolites:
CDP-DG(18:0/22:5(4Z,7Z,10Z,13Z,16Z)); CDP-DG(22:5(4Z,7Z,10Z,13Z,16Z)/18:1(9Z)); CL(18:0/22:5(4Z,7Z,10Z,13Z,16Z)/22:5(4Z,7Z,10Z,13Z,16Z)/18:1(9Z)); Coenzyme A; Cytidine monophosphate; Cytidine triphosphate; Dihydroxyacetone phosphate; Glycerol 3-phosphate; Hydrogen Ion; LPA(18:0/0:0); NAD; NADH; Osbondoyl-CoA; PA(18:0/22:5(4Z,7Z,10Z,13Z,16Z)); PG(18:0/22:5(4Z,7Z,10Z,13Z,16Z)); PGP(18:0/22:5(4Z,7Z,10Z,13Z,16Z)); Phosphate; Pyrophosphate; Stearoyl-CoA; Water

References:
PMID 16678169, PMID 21173190, PMID 22409430, PMID 18238778, PMID 16460752, PMID 24549054, PMID 7772607, PMID 14702039, PMID 17974005